One subsystem of Path2Models BMID000000141895, a genome-scale metabolic model of Acinetobacter baumannii (strain 1656-2): 15 reactions and 14 genes.
The model assigns no subsystems; reactions are grouped by the KEGG pathway of their KEGG reaction, so a group may be only a fragment of its pathway. Arrows are two-way because the pipeline did not curate directions.

reaction | equation | compartment | EC | gene rule | PMID
L-Glutamate:ammonia ligase (ADP-forming) | H(+) + L-glutamine zwitterion + ADP + phosphate ⇌ NH4(+) + ATP + L-glutamate | intracellular | 6.3.1.2 | ABK1_1574 or ABK1_0948 or ABK1_1959 | -
L-Glutamate:NADP+ oxidoreductase (transaminating) | H(+) + 2-oxoglutarate + L-glutamine zwitterion + NADPH ⇌ NADP(+) + 2 L-glutamate | intracellular | 1.4.1.13 | ABK1_3436 or ABK1_3437 or ABK1_1013 or ABK1_2840 or ABK1_3383 | -
L-glutamate:NAD+ oxidoreductase (transaminating) | H(+) + NADH(2-) + 2-oxoglutarate + L-glutamine zwitterion ⇌ NAD(+) + 2 L-glutamate | intracellular | 1.4.1.14 | ABK1_3436 or ABK1_3437 or ABK1_1013 or ABK1_2840 or ABK1_3383 | -
L-glutamate:NAD+ oxidoreductase (deaminating) | H2O + NAD(+) + L-glutamate ⇌ H(+) + NADH(2-) + NH4(+) + 2-oxoglutarate | intracellular | 1.4.1.2, 1.4.1.3, 1.4.1.4 | ABK1_3383 or ABK1_1013 or ABK1_2840 or ABK1_3436 or ABK1_3437 | -
L-Glutamate:NADP+ oxidoreductase (deaminating) | H2O + NADP(+) + L-glutamate ⇌ H(+) + NH4(+) + 2-oxoglutarate + NADPH | intracellular | 1.4.1.13, 1.4.1.2, 1.4.1.3, 1.4.1.4 | ABK1_3383 or ABK1_1013 or ABK1_2840 or ABK1_3436 or ABK1_3437 | -
NIRBD-RXN.c | 5 H(+) + 3 NADH(2-) + nitrite ⇌ NH4(+) + 2 H2O + 3 NAD(+) | intracellular | 1.6.6.-, 1.7.1.4 | ABK1_2595 | -
nitrite:NAD+ oxidoreductase | H(+) + NADH(2-) + nitrate ⇌ nitrite + H2O + NAD(+) | intracellular | 1.17.3.2, 1.7.1.1, 1.7.1.2 | ABK1_2593 | -
nitrite:acceptor oxidoreductase | nitrite + H2O + an oxidized electron acceptor ⇌ nitrate + AH2 | intracellular | 1.7.99.4 | ABK1_2593 | -
nitrite:ferredoxin oxidoreductase | nitrite + 2 oxidized ferredoxin + H2O ⇌ 2 reduced ferredoxin + nitrate | intracellular | 1.7.7.2 | ABK1_2593 | -
Ammonia:ferredoxin oxidoreductase | 7 H(+) + nitrite + 6 reduced ferredoxin ⇌ NH4(+) + 6 oxidized ferredoxin + 2 H2O | intracellular | 1.7.7.1 | ABK1_2595 | -
Nitrite reductase (NAD(P)H) | 5 H(+) + nitrite + 3 NADPH ⇌ NH4(+) + 2 H2O + 3 NADP(+) | intracellular | 1.7.1.4 | ABK1_2595 | -
nitrite:NADP+ oxidoreductase | H(+) + nitrate + NADPH ⇌ nitrite + H2O + NADP(+) | intracellular | 1.7.1.1, 1.7.1.2, 1.7.1.3 | ABK1_2593 | -
ethylnitronate:oxygen 2-oxidoreductase (nitrite-forming) | H(+) + nitrite + H2O + flavin mononucleotide + acetaldehyde ⇌ FMNH2 + nitroethane + dioxygen | intracellular | 1.13.12.16 | ABK1_1836 or ABK1_2823 | -
ammonia:ferricytochrome-c oxidoreductase | 6 H(+) + nitrite + 6 ferrocytochrome c ⇌ NH4(+) + 2 H2O + 6 ferricytochrome c | intracellular | 1.7.2.2 | ABK1_2595 | -
carbonate hydro-lyase (carbon-dioxide-forming) | H(+) + bicarbonate ⇌ CO(2) + H2O | intracellular | 1.6.5.4, 4.2.1.1 | ABK1_0970 or ABK1_3473 | -

Genes: ABK1_3436, ABK1_3437, ABK1_1013, ABK1_2840, ABK1_3383, ABK1_1574, ABK1_0948, ABK1_1959, ABK1_2593, ABK1_1836, ABK1_2823, ABK1_2595, ABK1_0970, ABK1_3473

Subsystem: Nitrogen metabolism